Nicotinate and nicotinamide metabolism in Spiroplasma apis B31
Subsystem of KBase model GCF_000500935.1, a genome-scale metabolic model of Spiroplasma apis B31. It holds 9 reactions and 5 genes.
The model file names no subsystems; reactions are grouped by the subsystem or pathway that their identifiers have in BiGG, VMH, KEGG or MetaCyc, so a group may be only a fragment of its pathway.

- Phosphate + N-Ribosylnicotinamide ⇌ H+ + Nicotinamide + Ribose 1-phosphate in the cytosol. N-Ribosylnicotinamide:orthophosphate ribosyltransferase (EC 2.4.2.1), encoded by SAPIS_RS00415. KEGG R02294.
- Phosphate + Nicotinate D-ribonucleoside ⇌ H+ + Niacin + Ribose 1-phosphate in the cytosol. Nicotinate D-ribonucleoside:orthophosphate ribosyltransferase (EC 2.4.2.1), encoded by SAPIS_RS00415. KEGG R02295.
- PPi + Nicotinate ribonucleotide ⇌ PRPP + Niacin in the cytosol. Nicotinate D-ribonucleotide:diphosphate phosphoribosyltransferase (EC 2.4.2.11), encoded by SAPIS_RS04470. KEGG R01724.
- H+ + PRPP + Quinolinate → CO2 + PPi + Nicotinate ribonucleotide in the cytosol. Nicotinate-nucleotide:pyrophosphate phosphoribosyltransferase (carboxylating) (EC 2.4.2.19), no gene assigned. KEGG R03348.
- ATP + Nicotinate ribonucleotide ⇌ PPi + Deamido-NAD in the cytosol. ATP:nicotinamide-nucleotide adenylyltransferase (EC 2.7.7.1, 2.7.7.18), encoded by SAPIS_RS03505. KEGG R03005.
- ATP + NH3 + Deamido-NAD → NAD + PPi + AMP + 2 H+ in the cytosol. deamido-NAD+:ammonia ligase (AMP-forming) (EC 6.3.1.5, 6.3.5.1), encoded by SAPIS_RS01765. KEGG R00189.
- ATP + NAD ⇌ NADP + ADP + H+ in the cytosol. ATP:NAD+ 2'-phosphotransferase (EC 2.7.1.23), encoded by SAPIS_RS01255. KEGG R00104.
- O2 + L-Aspartate → H2O2 + H+ + Iminoaspartate in the cytosol. L-aspartate:oxygen oxidoreductase (EC 1.4.3.16), no gene assigned. KEGG R00481.
- Glycerone-phosphate + Iminoaspartate → 2 H2O + Phosphate + Quinolinate in the cytosol. glycerone phosphate:iminosuccinate alkyltransferase (cyclizing) (EC 2.5.1.72), no gene assigned. KEGG R04292.